Cardiolipin Biosynthesis CL(a-13:0/i-22:0/a-17:0/18:2(9Z,11Z)) (SMP0048531, PW049438)

Organism: Homo sapiens
Category: Disease

Summary:
Cardiolipin (CL) is an important component of the inner mitochondrial membrane where it constitutes about 20% of the total lipid composition. It is essential for the optimal function of numerous enzymes that are involved in mitochondrial energy metabolism. (Wikipedia) Cardiolipin biosynthesis occurs mainly in the mitochondria, but there also exists an alternative synthesis route for CDP-diacylglycerol that takes place in the endoplasmic reticulum. This second route may supplement this pathway. All membrane-localized enzymes are coloured dark green in the image. First, dihydroxyacetone phosphate (or glycerone phosphate) from glycolysis is used by the cytosolic enzyme glycerol-3-phosphate dehydrogenase [NAD(+)] to synthesize sn-glycerol 3-phosphate. Second, the mitochondrial outer membrane enzyme glycerol-3-phosphate acyltransferase esterifies an acyl-group to the sn-1 position of sn-glycerol 3-phosphate to form 1-acyl-sn-glycerol 3-phosphate (lysophosphatidic acid or LPA). Third, the enzyme 1-acyl-sn-glycerol-3-phosphate acyltransferase converts LPA into phosphatidic acid (PA or 1,2-diacyl-sn-glycerol 3-phosphate) by esterifying an acyl-group to the sn-2 position of the glycerol backbone. PA is then transferred to the inner mitochondrial membrane to continue cardiolipin synthesis. Fourth, magnesium-dependent phosphatidate cytidylyltransferase catalyzes the conversion of PA into CDP-diacylglycerol. Fifth, CDP-diacylglycerol--glycerol-3-phosphate 3-phosphatidyltransferase synthesizes phosphatidylglycerophosphate (PGP). Sixth, phosphatidylglycerophosphatase and protein-tyrosine phosphatase dephosphorylates PGP to form phosphatidylglycerol (PG). Last, cardiolipin synthase catalyzes the synthesis of cardiolipin by transferring a phosphatidyl group from a second CDP-diacylglycerol to PG. It requires a divalent metal cation cofactor. Newly synthesized cardiolipins undergo remodeling, a process carried out by the enzyme tafazzin. A mutated tafazzin gene disrupts this post-synthetic remodeling and causes Barth syndrome (BTHS), an X-linked human disease (PMID: 16973164). BTHS patients seem to lack acyl specificity and consequently, many potential cardiolipin species can exist (PMID: 16226238).

Steps:
1. NADH + Dihydroxyacetone phosphate + Hydrogen Ion => NAD + Glycerol 3-phosphate; catalyst: Glycerol-3-phosphate dehydrogenase [NAD(+)], cytoplasmic (GPD1)
2. Anteisotridecanoyl-CoA + Glycerol 3-phosphate => Coenzyme A + LPA(a-13:0/0:0); catalyst: Glycerol-3-phosphate acyltransferase 1, mitochondrial (GPAM)
3. LPA(a-13:0/0:0) + Isodocosanoyl-CoA => Coenzyme A + PA(a-13:0/i-22:0); catalyst: 1-acyl-sn-glycerol-3-phosphate acyltransferase epsilon (AGPAT5)
4. Cytidine triphosphate + PA(a-13:0/i-22:0) => CDP-DG(a-13:0/i-22:0) + Pyrophosphate; catalyst: Phosphatidate cytidylyltransferase 2 (CDS2); EC 2.7.7.41
5. CDP-DG(a-13:0/i-22:0) + Glycerol 3-phosphate => PGP(a-13:0/i-22:0) + Cytidine monophosphate; catalyst: CDP-diacylglycerol--glycerol-3-phosphate 3-phosphatidyltransferase, mitochondrial (PGS1); EC 2.7.8.5
6. PGP(a-13:0/i-22:0) + Water => PG(a-13:0/i-22:0) + Phosphate; catalyst: Phosphatidylglycerophosphatase and protein-tyrosine phosphatase 1 (PTPMT1)
7. CDP-DG(a-17:0/18:2(9Z,11Z)) + PG(a-13:0/i-22:0) => Cytidine monophosphate + CL(a-13:0/i-22:0/a-17:0/18:2(9Z,11Z)); catalyst: Cardiolipin synthase (CRLS1)

Linked pathways:
Glycolysis via Dihydroxyacetone phosphate

Proteins:
Phosphatidate cytidylyltransferase 2 (CDS2, O95674); Cardiolipin synthase (CRLS1, Q9UJA2); CDP-diacylglycerol--glycerol-3-phosphate 3-phosphatidyltransferase, mitochondrial (PGS1, Q32NB8); Glycerol-3-phosphate acyltransferase 1, mitochondrial (GPAM, Q9HCL2); Glycerol-3-phosphate dehydrogenase [NAD(+)], cytoplasmic (GPD1, P21695); Phosphatidylglycerophosphatase and protein-tyrosine phosphatase 1 (PTPMT1, Q8WUK0); 1-acyl-sn-glycerol-3-phosphate acyltransferase epsilon (AGPAT5, Q9NUQ2)

Metabolites:
Anteisotridecanoyl-CoA; CDP-DG(a-13:0/i-22:0); CDP-DG(a-17:0/18:2(9Z,11Z)); CL(a-13:0/i-22:0/a-17:0/18:2(9Z,11Z)); Coenzyme A; Cytidine monophosphate; Cytidine triphosphate; Dihydroxyacetone phosphate; Glycerol 3-phosphate; Hydrogen Ion; Isodocosanoyl-CoA; LPA(a-13:0/0:0); NAD; NADH; PA(a-13:0/i-22:0); PG(a-13:0/i-22:0); PGP(a-13:0/i-22:0); Phosphate; Pyrophosphate; Water

References:
PMID 16678169, PMID 21173190, PMID 22409430, PMID 18238778, PMID 16460752, PMID 24549054, PMID 7772607, PMID 14702039, PMID 17974005